One subsystem of 1234_or_mb1_mdr_rdr_dp_mb2_lib_bz_fix (JorgeAEP/JorgeEspejel_MasterThesis), a genome-scale metabolic model of an organism or community that the file does not name: 7 reactions and 2 genes.
The model file names no subsystems; reactions are grouped by the subsystem or pathway that their identifiers have in BiGG, VMH, KEGG or MetaCyc, so a group may be only a fragment of its pathway.

1. D Amino acid dehydrogenase  val D
   FAD + H2O + D Valine => 3-Methyl-2-oxobutanoate + FADH2 + Ammonium  (cytosol)
   Genes: ECPGAH_04934

2. D Amino acid dehydrogenase  arg D
   FAD + H2O + D-Arginine => FADH2 + Ammonium + 2-Oxoarginine  (cytosol)
   Genes: ECPGAH_04934

3. D Amino acid dehydrogenase  D met
   FAD + H2O + D-Methionine => FADH2 + Ammonium + 2-keto-4-methylthiobutyrate  (cytosol)
   Genes: ECPGAH_04934

4. D Amino acid dehydrogenase  orn D
   FAD + H2O + D-Ornithine => FADH2 + Ammonium + 5-Amino-2-oxopentanoate  (cytosol)
   Genes: ECPGAH_04934

5. D Amino acid dehydrogenase  pro D
   FAD + D-Proline => FADH2 + H+ + 1-Pyrroline-2-carboxylate  (cytosol)
   Genes: ECPGAH_04934

6. Delta1 piperideine 2 carboxylate reductase
   1-Pyrroline-2-carboxylate + 2 H+ + NADPH => NADP+ + L-Proline  (cytosol)
   Genes: ECPGAH_01532

7. D Amino acid dehydrogenase  ser D
   FAD + H2O + D-Serine => FADH2 + Hydroxypyruvate + Ammonium  (cytosol)
   Genes: ECPGAH_04934

Genes: ECPGAH_01532, ECPGAH_04934

Subsystem: Alternate Carbon and Nitrogen source, D Amino acids Metabolism